Achromobacter xylosoxidans GCA_027529815.1 (cristalzucsd/Achromobacter_xylosoxidans), a genome-scale metabolic model of Achromobacter xylosoxidans: subsystems with one or two reactions
The model file names no subsystems; reactions are grouped by the subsystem or pathway that their identifiers have in BiGG, VMH, KEGG or MetaCyc, so a group may be only a fragment of its pathway.

Butanoate metabolism
- H2O + CO2 <-> H+ + Bicarbonate in the cytoplasm. HCO3 equilibration reaction (EC 4.2.1.1), encoded by G_MCZ8403381__46__1 or G_MCZ8400813__46__1.

Nucleotides and nucleic acids
- O2 + 2 H2O + Urate -> Hydrogen peroxide + CO2 + Allantoin in the cytoplasm. Uricase (EC 1.7.3.3), encoded by G_MCZ8400141__46__1.

ROS Detoxification
- 2 H+ + 2 Superoxide anion -> O2 + Hydrogen peroxide in the cytoplasm. Superoxide dismutase (EC 1.15.1.1), encoded by G_MCZ8405449__46__1 or G_MCZ8405449__46__1 or G_MCZ8401660__46__1 or G_MCZ8402035__46__1.
- 2 Hydrogen peroxide -> O2 + 2 H2O in the cytoplasm. Catalase (EC 1.11.1.21, 1.11.1.6), encoded by G_MCZ8402356__46__1 or G_MCZ8400370__46__1 or G_MCZ8400370__46__1.

Other Amino Acid Metabolism
- NAD+ + Choline -> H+ + Betaine aldehyde + NADH in the cytoplasm. Choline dehydrogenase (EC 1.1.1.1), encoded by G_MCZ8401020__46__1 or G_MCZ8404676__46__1 or G_MCZ8400409__46__1.

Alternate Carbon
- S-Adenosyl-L-methionine + Trans-Aconitate -> S-Adenosyl-L-homocysteine + E-3-carboxy-2-pentenedioate 6-methyl ester in the cytoplasm. Trans-aconitate methyltransferase (EC 2.1.1.144), encoded by G_MCZ8403146__46__1.
- Trans-Aconitate <-> Cis-Aconitate in the cytoplasm. Aconitate isomerase (spontaneous) (EC 5.3.3.7), spontaneous (no gene).

Biomass and maintenance functions
- ATP + H2O -> H+ + ADP + Phosphate in the cytoplasm. ATP maintenance requirement (EC 3.6.1.5, 3.6.3.34, 3.6.3.20, 3.6.3.53, 3.6.3.8, 3.6.3.32, 3.6.4.12, 3.6.3.48, 3.6.3.40, 3.6.3.9, 3.6.3.23, 3.6.3.22, 3.6.3.54, 3.6.3.1, 3.6.1.8, 3.6.3.29, 3.6.3.17, 3.6.3.50, 3.6.3.39, 3.6.3.19, 3.6.3.4, 3.6.3.35, 3.6.3.16, 3.6.4.4, 3.6.3.37, 3.6.4.8, 3.6.3.31, 3.6.3.6, 3.6.4.5, 3.6.3.52, 3.6.3.2, 3.6.3.14, 3.6.3.51, 3.6.3.25, 3.6.3.38, 3.6.3.33, 3.6.3.43, 3.6.4.10, 3.6.4.13, 3.6.3.3, 3.6.3.10, 3.6.3.24, 3.6.3.44, 3.6.3.15, 3.6.3.5, 3.6.1.3, 3.6.1.15, 3.6.4.2, 3.6.4.3, 3.6.3.42, 3.6.3.11, 3.6.3.28, 3.6.3.30, 3.6.4.1, 3.6.4.11, 3.6.3.47, 3.6.4.6, 3.6.3.36, 3.6.3.21, 3.6.3.12, 3.6.3.18, 3.6.3.26, 3.6.3.27, 3.6.3.7, 3.6.4.9, 3.6.4.7, 3.6.3.46, 3.6.3.41, 3.6.3.49), no gene assigned.
- ATP + H2O -> H+ + ADP + Phosphate in the cytoplasm. Nucleoside-triphosphatase (ATP) (EC 3.6.1.5, 3.6.3.34, 3.6.3.20, 3.6.3.53, 3.6.3.8, 3.6.3.32, 3.6.4.12, 3.6.3.48, 3.6.3.40, 3.6.3.9, 3.6.3.23, 3.6.3.22, 3.6.3.54, 3.6.3.1, 3.6.1.8, 3.6.3.29, 3.6.3.17, 3.6.3.50, 3.6.3.39, 3.6.3.19, 3.6.3.4, 3.6.3.35, 3.6.3.16, 3.6.4.4, 3.6.3.37, 3.6.4.8, 3.6.3.31, 3.6.3.6, 3.6.4.5, 3.6.3.52, 3.6.3.2, 3.6.3.14, 3.6.3.51, 3.6.3.25, 3.6.3.38, 3.6.3.33, 3.6.3.43, 3.6.4.10, 3.6.4.13, 3.6.3.3, 3.6.3.10, 3.6.3.24, 3.6.3.44, 3.6.3.15, 3.6.3.5, 3.6.1.3, 3.6.1.15, 3.6.4.2, 3.6.4.3, 3.6.3.42, 3.6.3.11, 3.6.3.28, 3.6.3.30, 3.6.4.1, 3.6.4.11, 3.6.3.47, 3.6.4.6, 3.6.3.36, 3.6.3.21, 3.6.3.12, 3.6.3.18, 3.6.3.26, 3.6.3.27, 3.6.3.7, 3.6.4.9, 3.6.4.7, 3.6.3.46, 3.6.3.41, 3.6.3.49), encoded by G_MCZ8400034__46__1 or G_MCZ8402529__46__1.

Selenoamino acid metabolism
- ATP + H2O + Selenide -> Phosphate + AMP + Selenophosphate in the cytoplasm. Selenophosphate synthase (EC 2.7.9.3), encoded by G_MCZ8401253__46__1.

Cofactor and Prosthetic Group Metabolism
- Hydrogen peroxide + Reduced thioredoxin -> Oxidized thioredoxin + 2 H2O in the cytoplasm. Hydrogen peroxide reductase (thioredoxin) (EC 1.11.1.15, 1.11.1.16), encoded by (G_MCZ8400289__46__1 and G_MCZ8400288__46__1) or G_MCZ8399926__46__1 or G_MCZ8403924__46__1 or G_MCZ8400898__46__1 or G_MCZ8401686__46__1 or G_MCZ8400880__46__1.

Iron uptake and metabolism
- 2 Flavodoxin semi oxidized + NADPH -> 2 Flavodoxin reduced + H+ + NADP+ in the cytoplasm. Flavodoxin reductase (NADPH), encoded by G_MCZ8400256__46__1.

Benzoate degradation
- 3-Oxoadipyl-CoA + CoA -> Acetyl-CoA + Succinyl-CoA in the cytoplasm. 3-oxoadipyl-CoA thiolase (EC 2.3.1.16, 2.3.1.174), encoded by G_MCZ8403566__46__1 or G_MCZ8405039__46__1 or G_MCZ8405439__46__1 or G_MCZ8401780__46__1 or G_MCZ8402756__46__1 or G_MCZ8402296__46__1 or G_MCZ8405006__46__1 or G_MCZ8405010__46__1 or G_MCZ8404033__46__1 or G_MCZ8401663__46__1.

Terpenoid backbone biosynthesis
- Hydroxymethylglutaryl CoA -> Acetyl-CoA + Acetoacetate in the cytoplasm. Hydroxymethylglutaryl-CoA lyase (EC 4.1.3.4), encoded by G_MCZ8400709__46__1.

Sulfite metabolism
- Hydrogen cyanide + Thiosulfate -> Thiocyanate + H+ + Sulfite in the cytoplasm. Cyanide sulfurtransferase (EC 2.8.1.1), encoded by G_MCZ8399851__46__1 or G_MCZ8403326__46__1.

Riboflavin metabolism
- H2O + FMN -> Phosphate + Riboflavin in the cytoplasm. Acid phosphatase (FMN) (EC 3.1.3.102, 3.1.3.2), encoded by G_MCZ8405756__46__1.

Alternate Carbon and Nitrogen source, Amines and Polyamines Metabolism
- NADP+ + H2O + Betaine aldehyde -> 2 H+ + Glycine betaine + NADPH in the cytoplasm. Betaine-aldehyde dehydrogenase (EC 1.2.1.8), encoded by G_MCZ8405711__46__1.

Glycine, serine and threonine metabolism
- NAD+ + H2O + Betaine aldehyde -> 2 H+ + Glycine betaine + NADH in the cytoplasm. Betaine-aldehyde dehydrogenase (EC 1.2.1.8), encoded by G_MCZ8405711__46__1.

Glutathione metabolism
- 2 Reduced glutathione + Hydrogen peroxide -> 2 H2O + Oxidized glutathione in the cytoplasm. Glutathione peridoxase (EC 1.11.1.9), encoded by G_MCZ8403924__46__1.